# Two-component system - Helicobacter pylori P12
KEGG pathway hpp02020
Organism: Helicobacter pylori P12 (Prokaryotes > Bacteria > Campylobacterota > Helicobacter)
The steps and any description are KEGG's general ones. This genome's genes are matched to them by orthology.
Class: Environmental Information Processing > Signal transduction

Two-component signal transduction systems enable bacteria to sense, respond, and adapt to changes in their environment or in their intracellular state. Each two-component system consists of a sensor protein-histidine kinase (HK) and a response regulator (RR). In the prototypical two-component pathway, the sensor HK phosphorylates its own conserved His residue in response to a signal(s) in the environment. Subsequently, the phosphoryl group of HK is transferred onto a specific Asp residue on the RR. The activated RR can then effect changes in cellular physiology, often by regulating gene expression. Two-component pathways thus often enable cells to sense and respond to stimuli by inducing changes in transcription.

Interactions and regulation (reference wiring, genes placed by orthology)
  Acetoacetate is linked to HPP12_0244 [atoS] (relation type not given).
  The complex of cheA + tlpA/tlpB/HPP12_0085 [mcp] + cheW activates cheY and cheV-1/cheV-2/cheV-3 by phosphorylation.

Genes
  HPP12_0425: serine protease [K04771; EC 3.4.21.107]
  HPP12_1291: hypothetical protein [K07796]
  czcB (HPP12_1292): cobalt-zinc-cadmium resistance protein [K07798]
  czcA (HPP12_1293): cobalt-zinc-cadmium resistance protein [K07787]
  flaB (HPP12_0117): flagellin B [K02406]
  flaA (HPP12_0609): flagellin A [K02406]
  fliA (HPP12_0412): alternative transcription initiation factor sigma-F [K02405]
  motA (HPP12_0821): flagellar motor rotation protein MotA [K02556]
  dnaA (HPP12_1503): chromosomal replication initiator protein [K02313]
  csrA (HPP12_1420): carbon storage regulator [K03563]
  glnA (HPP12_0518): glutamine synthetase [K01915; EC 6.3.1.2]
  HPP12_0244: histidine kinase sensor protein [K07710; EC 2.7.13.3]
  atoE (HPP12_0704): short-chain fatty acids transporter [K02106]
  HPP12_0701: acetyl coenzyme A acetyltransferase [K00626; EC 2.3.1.9]
  rpoN (HPP12_0723): RNA polymerase sigma-54 factor [K03092]
  hydC (HPP12_0645): quinone-reactive Ni/Fe hydrogenase HydC [K03620]
  HPP12_0085: methyl-accepting chemotaxis transmembrane sensory protein (MCP-like protein) [K03406]
  tlpA (HPP12_0101): methyl-accepting chemotaxis transmembrane sensory protein (MCP-like protein) [K03406]
  tlpB (HPP12_0105): methyl-accepting chemotaxis transmembrane sensory protein (MCP-like protein) [K03406]
  cheW (HPP12_1029): purine-binding chemotaxis protein/Chea-MCP coupling protein [K03408]
  cheA (HPP12_1028): autophosphorylating histidine kinase [K03407; EC 2.7.13.3]
  cheY (HPP12_0377): chemotaxis protein [K03413]
  cheV-1 (HPP12_0017): chemotaxis signal transduction protein CheV [K03415]
  cheV-2 (HPP12_0625): chemotaxis protein [K03415]
  cheV-3 (HPP12_1027): chemotaxis protein [K03415]
  petA (HPP12_1544): ubiquinol cytochrome C oxidoreductase rieske 2Fe-2S subunit [K00411; EC 7.1.1.8]
  HPP12_1545: ubiquinol cytochrome C oxidoreductase cytochrome B subunit [K00412]
  HPP12_1546: ubiquinol cytochrome C oxidoreductase cytochrome C1 [K00413]
  HPP12_1193: cytochrome C553 [K08738]
  fixN (HPP12_0143): cytochrome C oxidase heme B and copper-binding subunit [K00404; EC 7.1.1.9]
  fixO (HPP12_0144): cytochrome C oxidase monoheme subunit [K00405]
  fixQ (HPP12_0145): cytochrome C oxidase subunit Q [K00407]
  fixP (HPP12_0146): cytochrome C oxidase diheme subunit [K00406]
  hefA (HPP12_0613): outer-membrane protein of the HefABC efflux system HefA [K12340]
  HPP12_1467: outer membrane efflux protein [K12340]
